Cysteine and methionine metabolism in Mycoplasmoides pneumoniae 54524
Subsystem of 1263757.3 (emmamglass/PATHGENN), a genome-scale metabolic model of Mycoplasmoides pneumoniae 54524. It holds 5 reactions and 3 genes.
The model file names no subsystems; reactions are grouped by the subsystem or pathway that their identifiers have in BiGG, VMH, KEGG or MetaCyc, so a group may be only a fragment of its pathway.
Gene identifiers with a prefix, such as mdv:C5Q96_00430, appear to be sequence matches in KEGG and can belong to other species.

1. 2-keto-4-methylthiobutyrate transamination, EC 2.6.1.5, 2.6.1.57
   4-methylthio 2-oxobutyrate + L-Glutamate <=> L-Methionine + 2-Oxoglutarate  (cytosol)
   Genes: mdv:C5Q96_00430

2. Methionine Adenosyltransferase, EC 2.5.1.6
   H2O + ATP + L-Methionine => Phosphate + PPi + S-Adenosyl-L-methionine + H+  (cytosol)
   Genes: mpn:MPN060

3. 5-Methyltetrahydrofolate:L-homocysteine S-methyltransferase, EC 2.1.1.13
   5-Methyltetrahydrofolate + Homocysteine <=> L-Methionine + Tetrahydrofolate  (cytosol)

4. L-Methionine Methanethiol-Lyase (Deaminating;2-Oxobutanoate-Forming), EC 4.4.1.11
   H2O + L-Methionine => 2-Oxobutyrate + NH3 + MTTL  (cytosol)

5. 3-Mercaptolactate:NAD+ oxidoreductase, EC 1.1.1.27
   3-Mercaptolactate + NAD <=> Mercaptopyruvate + NADH + H+  (cytosol)
   Genes: mpn:MPN674

Genes: mdv:C5Q96_00430, mpn:MPN674, mpn:MPN060